A KEGG organism pathway
Organism: Thermobifida alba (Prokaryotes > Bacteria > Actinomycetota > Thermobifida)
The steps and any description are KEGG's general ones. This genome's genes are matched to them by orthology.
Only part of this genome's gene assignments is listed here.

Reaction sequence 1
(1) beta-D-Glucose 6-phosphate <=> D-Glucono-1,5-lactone 6-phosphate. beta-D-Glucose 6-phosphate + NADP+ <=> D-Glucono-1,5-lactone 6-phosphate + NADPH + H+ (R02736, EC 1.1.1.363, 1.1.1.49). Catalysed by glucose-6-phosphate 1-dehydrogenase: FOF52_09800. Alternatively: beta-D-Glucose 6-phosphate + NAD+ <=> D-Glucono-1,5-lactone 6-phosphate + NADH + H+ (R10907, EC 1.1.1.363). Catalysed by glucose-6-phosphate 1-dehydrogenase: FOF52_09800.
(2) D-Glucono-1,5-lactone 6-phosphate <=> 6-Phospho-D-gluconate. D-Glucono-1,5-lactone 6-phosphate + H2O <=> 6-Phospho-D-gluconate (R02035, EC 3.1.1.31). Catalysed by 6-phosphogluconolactonase: pgl (FOF52_09810); 6-phosphogluconolactonase: FOF52_11660.
(3) 6-Phospho-D-gluconate <=> D-Ribulose 5-phosphate. 6-Phospho-D-gluconate + NADP+ <=> D-Ribulose 5-phosphate + CO2 + NADPH + H+ (R01528, EC 1.1.1.44). Catalysed by 6-phosphogluconate dehydrogenase: gnd (FOF52_17025). Alternatively: 6-Phospho-D-gluconate + NAD+ <=> D-Ribulose 5-phosphate + CO2 + NADH + H+ (R10221, EC 1.1.1.343). Catalysed by 6-phosphogluconate dehydrogenase: gnd.
(4) D-Ribulose 5-phosphate <=> D-Xylulose 5-phosphate (R01529, EC 5.1.3.1). Catalysed by ribulose-phosphate 3-epimerase: rpe (FOF52_02165).
(5) From the product of step 3: D-Ribulose 5-phosphate <=> D-Ribose 5-phosphate. D-Ribose 5-phosphate <=> D-Ribulose 5-phosphate (R01056, EC 5.3.1.6). Catalysed by ribose 5-phosphate isomerase B: FOF52_11035.
(6) D-Ribose 5-phosphate + D-Xylulose 5-phosphate <=> Sedoheptulose 7-phosphate + D-Glyceraldehyde 3-phosphate. Sedoheptulose 7-phosphate + D-Glyceraldehyde 3-phosphate <=> D-Ribose 5-phosphate + D-Xylulose 5-phosphate (R01641, EC 2.2.1.1). Catalysed by transketolase: FOF52_09785.
(7) Sedoheptulose 7-phosphate + D-Glyceraldehyde 3-phosphate <=> D-Erythrose 4-phosphate + D-Fructose 6-phosphate (R08575, EC 2.2.1.2). Catalysed by transaldolase: tal (FOF52_09790).
(8) D-Erythrose 4-phosphate + D-Xylulose 5-phosphate <=> D-Fructose 6-phosphate + D-Glyceraldehyde 3-phosphate. D-Fructose 6-phosphate + D-Glyceraldehyde 3-phosphate <=> D-Erythrose 4-phosphate + D-Xylulose 5-phosphate (R01067, EC 2.2.1.1). Catalysed by transketolase: FOF52_09785.
(9) D-Fructose 6-phosphate <=> alpha-D-Glucose 6-phosphate. alpha-D-Glucose 6-phosphate <=> D-Fructose 6-phosphate (R13199, EC 5.3.1.9). Catalysed by glucose-6-phosphate isomerase: FOF52_09795.
(10) alpha-D-Glucose 6-phosphate <=> beta-D-Glucose 6-phosphate (R02739, EC 5.3.1.9). Catalysed by glucose-6-phosphate isomerase: FOF52_09795.

Reaction sequence 2 (genes listed for only part of it)
(1) L-Aspartate <=> 4-Phospho-L-aspartate. ATP + L-Aspartate <=> ADP + 4-Phospho-L-aspartate (R00480, EC 2.7.2.4). Catalysed by aspartate kinase: FOF52_17340.
(2) 4-Phospho-L-aspartate <=> L-Aspartate 4-semialdehyde. L-Aspartate 4-semialdehyde + Orthophosphate + NADP+ <=> 4-Phospho-L-aspartate + NADPH + H+ (R02291, EC 1.2.1.11). Catalysed by aspartate-semialdehyde dehydrogenase: FOF52_17335.
(3) L-Aspartate 4-semialdehyde <=> L-2,4-Diaminobutanoate. L-Glutamate + L-Aspartate 4-semialdehyde <=> 2-Oxoglutarate + L-2,4-Diaminobutanoate (R06977, EC 2.6.1.76). Catalysed by diaminobutyrate-2-oxoglutarate transaminase: ectB (FOF52_19185).
(4) L-2,4-Diaminobutanoate <=> N(gamma)-Acetyldiaminobutyrate. L-2,4-Diaminobutanoate + Acetyl-CoA <=> N(gamma)-Acetyldiaminobutyrate + CoA (R06978, EC 2.3.1.178). Catalysed by L-2,4-diaminobutyric acid acetyltransferase: ectA (FOF52_19180).
(5) N(gamma)-Acetyldiaminobutyrate <=> Ectoine. Reaction R06979.

Reaction sequence 3
(1) Phosphoenolpyruvate + CO2 <=> Oxaloacetate. Orthophosphate + Oxaloacetate <=> H2O + Phosphoenolpyruvate + CO2 (R00345, EC 4.1.1.31). Catalysed by phosphoenolpyruvate carboxylase: FOF52_13055.
(2) Oxaloacetate <=> (S)-Malate. (S)-Malate + NAD+ <=> Oxaloacetate + NADH + H+ (R00342, EC 1.1.1.37). Catalysed by malate dehydrogenase: FOF52_17685.

Reaction sequence 4 (genes listed for only part of it)
(1) CO2 + D-Ribulose 1,5-bisphosphate <=> 3-Phospho-D-glycerate. Reaction R00024.
(2) 3-Phospho-D-glycerate <=> 3-Phospho-D-glyceroyl phosphate. Reaction R01512.
(3) 3-Phospho-D-glyceroyl phosphate <=> D-Glyceraldehyde 3-phosphate. D-Glyceraldehyde 3-phosphate + Orthophosphate + NAD+ <=> 3-Phospho-D-glyceroyl phosphate + NADH + H+ (R01061, EC 1.2.1.12). Catalysed by glyceraldehyde 3-phosphate dehydrogenase (phosphorylating): gap (FOF52_09880).
(4) D-Glyceraldehyde 3-phosphate <=> Glycerone phosphate. Reaction R01015.
(5) D-Glyceraldehyde 3-phosphate + Glycerone phosphate <=> D-Fructose 1,6-bisphosphate. D-Fructose 1,6-bisphosphate <=> Glycerone phosphate + D-Glyceraldehyde 3-phosphate (R01068, EC 4.1.2.13). Catalysed by fructose-bisphosphate aldolase, class II: fbaA (FOF52_16095).
(6) D-Fructose 1,6-bisphosphate <=> D-Fructose 6-phosphate. D-Fructose 1,6-bisphosphate + H2O <=> D-Fructose 6-phosphate + Orthophosphate (R00762, EC 3.1.3.11). Catalysed by fructose-1,6-bisphosphatase II: glpX (FOF52_20110).
(7) D-Fructose 6-phosphate + D-Glyceraldehyde 3-phosphate <=> D-Erythrose 4-phosphate + D-Xylulose 5-phosphate. Reaction R01067 (FOF52_09785), as in step 8 of reaction sequence 1.
(8) D-Erythrose 4-phosphate + Glycerone phosphate <=> Sedoheptulose 1,7-bisphosphate. Sedoheptulose 1,7-bisphosphate <=> Glycerone phosphate + D-Erythrose 4-phosphate (R01829, EC 4.1.2.13). Catalysed by fructose-bisphosphate aldolase, class II: fbaA.
(9) From the product of step 7: D-Erythrose 4-phosphate + D-Fructose 6-phosphate <=> Sedoheptulose 7-phosphate + D-Glyceraldehyde 3-phosphate. Reaction R08575 (tal), as in step 7 of reaction sequence 1.
(10) From the product of step 8: Sedoheptulose 1,7-bisphosphate <=> Sedoheptulose 7-phosphate. Reaction R01845.
(11) Sedoheptulose 7-phosphate + D-Glyceraldehyde 3-phosphate <=> D-Ribose 5-phosphate + D-Xylulose 5-phosphate. Reaction R01641 (FOF52_09785), as in step 6 of reaction sequence 1.
(12) D-Ribose 5-phosphate <=> D-Ribulose 5-phosphate. Reaction R01056 (FOF52_11035), as in step 5 of reaction sequence 1.
(13) From the product of step 11: D-Xylulose 5-phosphate <=> D-Ribulose 5-phosphate. Reaction R01529 (rpe), as in step 4 of reaction sequence 1.
(14) D-Ribulose 5-phosphate <=> D-Ribulose 1,5-bisphosphate. Reaction R01523.

Reaction sequence 5 (genes listed for only part of it)
(1) D-Gluconic acid <=> 2-Dehydro-3-deoxy-D-gluconate. Reaction R01538.
(2) 2-Dehydro-3-deoxy-D-gluconate <=> 2-Dehydro-3-deoxy-6-phospho-D-gluconate. ATP + 2-Dehydro-3-deoxy-D-gluconate <=> ADP + 2-Dehydro-3-deoxy-6-phospho-D-gluconate (R01541, EC 2.7.1.45). Catalysed by 2-dehydro-3-deoxygluconokinase: FOF52_18505.
(3) 2-Dehydro-3-deoxy-6-phospho-D-gluconate <=> D-Glyceraldehyde 3-phosphate + Pyruvate (R05605, EC 4.1.2.14). Catalysed by 2-dehydro-3-deoxyphosphogluconate aldolase / (4S)-4-hydroxy-2-oxoglutarate aldolase: FOF52_18500.
(4) D-Glyceraldehyde 3-phosphate <=> 3-Phospho-D-glyceroyl phosphate. Reaction R01061 (gap), as in step 3 of reaction sequence 4.
(5) 3-Phospho-D-glyceroyl phosphate <=> 3-Phospho-D-glycerate. Reaction R01512.

Further reactions
  Acetyl-CoA <=> Malonyl-CoA. ATP + Acetyl-CoA + HCO3- <=> ADP + Orthophosphate + Malonyl-CoA (R00742, EC 6.4.1.2). Catalysed by acetyl-CoA/propionyl-CoA/long-chain acyl-CoA carboxylase, biotin carboxylase, biotin carboxyl carrier protein: accC (FOF52_14900).
  Propanoyl-CoA <=> (S)-Methylmalonyl-CoA. ATP + Propanoyl-CoA + HCO3- <=> ADP + Orthophosphate + (S)-Methylmalonyl-CoA (R01859, EC 6.4.1.3). Catalysed by acetyl-CoA/propionyl-CoA/long-chain acyl-CoA carboxylase, biotin carboxylase, biotin carboxyl carrier protein: accC.
  (R)-Methylmalonyl-CoA <=> Succinyl-CoA (R00833, EC 5.4.99.2). Catalysed by methylmalonyl-CoA mutase: mutA (FOF52_14250), scpA (FOF52_14255); methylmalonyl-CoA mutase, C-terminal domain: FOF52_05335.
  Acetoacetyl-CoA <=> Acetyl-CoA. 2 Acetyl-CoA <=> CoA + Acetoacetyl-CoA (R00238, EC 2.3.1.16, 2.3.1.9). Catalysed by acetyl-CoA C-acetyltransferase: FOF52_05405, FOF52_05655, FOF52_12175, FOF52_18845, FOF52_19955; acetyl-CoA acyltransferase: FOF52_03415.
  Acetyl-CoA <=> Pyruvate. 2 Reduced ferredoxin + Acetyl-CoA + CO2 + 2 H+ <=> 2 Oxidized ferredoxin + Pyruvate + CoA (R01196, EC 1.2.7.11). Catalysed by 2-oxoglutarate/2-oxoacid ferredoxin oxidoreductase subunit alpha: FOF52_13775; 2-oxoglutarate/2-oxoacid ferredoxin oxidoreductase subunit beta: FOF52_13780.
  Succinate <=> Succinyl-CoA. ATP + Succinate + CoA <=> ADP + Orthophosphate + Succinyl-CoA (R00405, EC 6.2.1.5). Catalysed by succinyl-CoA synthetase alpha subunit: sucD (FOF52_13195); succinyl-CoA synthetase beta subunit: sucC (FOF52_13200).
  Succinyl-CoA <=> 2-Oxoglutarate. 2 Reduced ferredoxin + Succinyl-CoA + CO2 + 2 H+ <=> 2 Oxidized ferredoxin + 2-Oxoglutarate + CoA (R01197, EC 1.2.7.11, 1.2.7.3). Catalysed by 2-oxoglutarate/2-oxoacid ferredoxin oxidoreductase subunit alpha: FOF52_13775; 2-oxoglutarate/2-oxoacid ferredoxin oxidoreductase subunit beta: FOF52_13780.
  Isocitrate <=> cis-Aconitate. Isocitrate <=> cis-Aconitate + H2O (R01900, EC 4.2.1.3). Catalysed by aconitate hydratase A / 2-methylisocitrate dehydratase: acnA (FOF52_09320).
  cis-Aconitate <=> Citrate. Citrate <=> cis-Aconitate + H2O (R01325, EC 4.2.1.3). Catalysed by aconitate hydratase A / 2-methylisocitrate dehydratase: acnA.
  2-Oxoglutarate <=> L-Glutamate. L-Glutamate + NADP+ + H2O <=> 2-Oxoglutarate + Ammonia + NADPH + H+ (R00248, EC 1.4.1.4). Catalysed by glutamate dehydrogenase (NADP+): gdhA (FOF52_04030).
  5-Aminopentanoate <=> 5-Oxopentanoate. 5-Aminopentanoate + 2-Oxoglutarate <=> 5-Oxopentanoate + L-Glutamate (R02274, EC 2.6.1.48). Catalysed by 4-aminobutyrate aminotransferase / (S)-3-amino-2-methylpropionate transaminase / 5-aminovalerate transaminase: gabT (FOF52_21425).
  (S)-2-Hydroxyglutarate <=> 2-Oxoglutarate. (S)-2-Hydroxyglutarate + Quinone <=> 2-Oxoglutarate + Hydroquinone (R12217, EC 1.1.5.13). Catalysed by (S)-2-hydroxyglutarate dehydrogenase: lhgO (FOF52_07610).
  2-Phospho-D-glycerate <=> Phosphoenolpyruvate. 2-Phospho-D-glycerate <=> Phosphoenolpyruvate + H2O (R00658, EC 4.2.1.11). Catalysed by enolase 1/2/3: eno (FOF52_19905).
  4-Methylbenzyl alcohol <=> p-Tolualdehyde. 4-Methylbenzyl alcohol + NAD+ <=> p-Tolualdehyde + NADH + H+ (R05282, EC 1.1.1.90). Catalysed by aryl-alcohol dehydrogenase: FOF52_04540, FOF52_04555.
  2-Methylbenzyl alcohol <=> 2-Methylbenzaldehyde. 2-Methylbenzyl alcohol + NAD+ <=> 2-Methylbenzaldehyde + NADH + H+ (R05348, EC 1.1.1.90). Catalysed by aryl-alcohol dehydrogenase: FOF52_04540, FOF52_04555.
  3-Methylbenzyl alcohol <=> 3-Methylbenzaldehyde. 3-Methylbenzyl alcohol + NAD+ <=> 3-Methylbenzaldehyde + NADH + H+ (R05347, EC 1.1.1.90). Catalysed by aryl-alcohol dehydrogenase: FOF52_04540, FOF52_04555.
  (3S)-3-Hydroxyadipyl-CoA <=> 3-Oxoadipyl-CoA. (3S)-3-Hydroxyadipyl-CoA + NAD+ <=> 3-Oxoadipyl-CoA + NADH + H+ (R06941, EC 1.1.1.157). Catalysed by 3-hydroxybutyryl-CoA dehydrogenase: FOF52_05295.
  3-Oxoadipyl-CoA <=> Succinyl-CoA. Succinyl-CoA + Acetyl-CoA <=> CoA + 3-Oxoadipyl-CoA (R00829, EC 2.3.1.16). Catalysed by acetyl-CoA acyltransferase: FOF52_03415.
  Acetate <=> Acetyl-CoA. ATP + Acetate + CoA <=> AMP + Diphosphate + Acetyl-CoA (R00235, EC 6.2.1.1). Catalysed by acetyl-CoA synthetase: acs (FOF52_15340).
  5,10-Methylenetetrahydrofolate <=> 5-Methyltetrahydrofolate. 5-Methyltetrahydrofolate + NAD+ <=> 5,10-Methylenetetrahydrofolate + NADH + H+ (R07168, EC 1.5.1.54). Catalysed by methylenetetrahydrofolate reductase (NADH): metF (FOF52_02005).
  (2S)-2-Phospholactate <=> (2S)-Lactyl-2-diphospho-5'-guanosine. (2S)-2-Phospholactate + GTP <=> (2S)-Lactyl-2-diphospho-5'-guanosine + Diphosphate (R09397, EC 2.7.7.68). Catalysed by 2-phospho-L-lactate/phosphoenolpyruvate guanylyltransferase: cofC (FOF52_21090).
  (2S)-Lactyl-2-diphospho-5'-guanosine + 7,8-Didemethyl-8-hydroxy-5-deazariboflavin <=> Coenzyme F420-0. 7,8-Didemethyl-8-hydroxy-5-deazariboflavin + (2S)-Lactyl-2-diphospho-5'-guanosine <=> Coenzyme F420-0 + GMP (R09398, EC 2.7.8.28). Catalysed by LPPG:FO 2-phospho-L-lactate transferase: FOF52_12865.
  (2R)-3-Sulfolactate <=> 3-Sulfopyruvate. (2R)-3-Sulfolactate + NAD+ <=> 3-Sulfopyruvate + NADH + H+ (R07136, EC 1.1.1.37). Catalysed by malate dehydrogenase: FOF52_17685.
  D-Galactonate <=> 2-Dehydro-3-deoxy-D-galactonate. D-Galactonate <=> 2-Dehydro-3-deoxy-D-galactonate + H2O (R03033, EC 4.2.1.6). Catalysed by galactonate dehydratase: dgoD (FOF52_08545).
  D-Fructose 6-phosphate <=> D-Fructose 1,6-bisphosphate. ATP + D-Fructose 6-phosphate <=> ADP + D-Fructose 1,6-bisphosphate (R00756, EC 2.7.1.11). Catalysed by ATP-dependent phosphofructokinase / diphosphate-dependent phosphofructokinase: FOF52_01940.
  Sulfate <=> Adenylyl sulfate. ATP + Sulfate <=> Diphosphate + Adenylyl sulfate (R00529, EC 2.7.7.4). Catalysed by sulfate adenylyltransferase subunit 1: cysN (FOF52_19855); sulfate adenylyltransferase subunit 2: cysD (FOF52_19850); sulfate adenylyltransferase: cysC (FOF52_19885).
  Benzyl alcohol <=> Benzaldehyde. Benzyl alcohol + NAD+ <=> Benzaldehyde + NADH + H+ (R01763, EC 1.1.1.90). Catalysed by aryl-alcohol dehydrogenase: FOF52_04540, FOF52_04555.
  Nitrite <=> Nitric oxide. Nitric oxide + H2O + Ferricytochrome c <=> Nitrite + Ferrocytochrome c + H+ (R00783, EC 1.7.2.1). Catalysed by nitrite reductase (NO-forming): FOF52_14650.
  Nitrite <=> Nitric oxide. Nitric oxide + H2O + Oxidized azurin <=> Nitrite + Reduced azurin + H+ (R00785, EC 1.7.2.1). Catalysed by nitrite reductase (NO-forming): FOF52_14650.
  (Z)-But-2-ene-1,2,3-tricarboxylate <=> (2S,3R)-3-Hydroxybutane-1,2,3-tricarboxylate. (2S,3R)-3-Hydroxybutane-1,2,3-tricarboxylate <=> (Z)-But-2-ene-1,2,3-tricarboxylate + H2O (R04425, EC 4.2.1.99). Catalysed by aconitate hydratase A / 2-methylisocitrate dehydratase: acnA.
  Acetaldehyde <=> Acetate. Acetaldehyde + NAD+ + H2O <=> Acetate + NADH + H+ (R00710, EC 1.2.1.3). Catalysed by aldehyde dehydrogenase (NAD+): FOF52_03460.
  Acetaldehyde <=> Acetate. Acetaldehyde + NADP+ + H2O <=> Acetate + NADPH + H+ (R00711, EC 1.2.1.-). Catalysed by aldehyde dehydrogenase: FOF52_04790.
  (S)-Malate <=> Glyoxylate. (S)-Malate + CoA <=> Acetyl-CoA + H2O + Glyoxylate (R00472, EC 2.3.3.9). Catalysed by malate synthase: FOF52_00635.
  Pyruvate <=> Phosphoenolpyruvate. ATP + Pyruvate <=> ADP + Phosphoenolpyruvate (R00200, EC 2.7.1.40). Catalysed by pyruvate kinase: pyk (FOF52_02735).
  Phosphoenolpyruvate <=> Enolpyruvoyl-2-diphospho-5'-guanosine. Phosphoenolpyruvate + GTP <=> Enolpyruvoyl-2-diphospho-5'-guanosine + Diphosphate (R12646, EC 2.7.7.105). Catalysed by 2-phospho-L-lactate/phosphoenolpyruvate guanylyltransferase: cofC.
  Enolpyruvoyl-2-diphospho-5'-guanosine + 7,8-Didemethyl-8-hydroxy-5-deazariboflavin <=> Dehydro coenzyme F420-0. Enolpyruvoyl-2-diphospho-5'-guanosine + 7,8-Didemethyl-8-hydroxy-5-deazariboflavin <=> GMP + Dehydro coenzyme F420-0 (R12648, EC 2.7.8.28). Catalysed by LPPG:FO 2-phospho-L-lactate transferase: FOF52_12865.
  Pyruvate <=> Acetyl-CoA. Pyruvate + CoA + NAD+ <=> Acetyl-CoA + CO2 + NADH + H+ (R00209, EC 1.2.1.104). Catalysed by pyruvate dehydrogenase E1 component subunit alpha: pdhA (FOF52_16585); pyruvate dehydrogenase E1 component subunit beta: FOF52_16590; dihydrolipoyl dehydrogenase: lpdA (FOF52_01730); pyruvate dehydrogenase E2 component (dihydrolipoyllysine-residue acetyltransferase): sucB (FOF52_01725), FOF52_16595.
  (S)-3-Hydroxybutanoyl-CoA <=> Acetoacetyl-CoA. (S)-3-Hydroxybutanoyl-CoA + NADP+ <=> Acetoacetyl-CoA + NADPH + H+ (R01976, EC 1.1.1.157). Catalysed by 3-hydroxybutyryl-CoA dehydrogenase: FOF52_05295.
  2-Oxoglutarate <=> Succinyl-CoA. 2-Oxoglutarate + CoA + NAD+ <=> Succinyl-CoA + CO2 + NADH + H+ (R08549, EC 1.2.1.105). Catalysed by dihydrolipoyl dehydrogenase: lpdA.
  4-Aminobutanoate <=> Succinate semialdehyde. 4-Aminobutanoate + 2-Oxoglutarate <=> Succinate semialdehyde + L-Glutamate (R01648, EC 2.6.1.19). Catalysed by 4-aminobutyrate aminotransferase / (S)-3-amino-2-methylpropionate transaminase / 5-aminovalerate transaminase: gabT.
  (S)-4-Amino-5-oxopentanoate <=> 5-Aminolevulinate. 5-Aminolevulinate <=> (S)-4-Amino-5-oxopentanoate (R02272, EC 5.4.3.8). Catalysed by glutamate-1-semialdehyde 2,1-aminomutase: hemL (FOF52_14065).
  5-Aminolevulinate <=> Porphobilinogen. 2 5-Aminolevulinate <=> Porphobilinogen + 2 H2O (R00036, EC 4.2.1.24). Catalysed by porphobilinogen synthase: hemB (FOF52_14085).
  Porphobilinogen <=> Hydroxymethylbilane. 4 Porphobilinogen + H2O <=> Hydroxymethylbilane + 4 Ammonia (R00084, EC 2.5.1.61). Catalysed by hydroxymethylbilane synthase: hemC (FOF52_14095), hemC (FOF52_18490).
  Hydroxymethylbilane <=> Uroporphyrinogen III. Hydroxymethylbilane <=> Uroporphyrinogen III + H2O (R03165, EC 4.2.1.75). Catalysed by uroporphyrinogen III methyltransferase / synthase: FOF52_14090.
  Uroporphyrinogen III <=> Precorrin 2. 2 S-Adenosyl-L-methionine + Uroporphyrinogen III <=> 2 S-Adenosyl-L-homocysteine + Precorrin 2 (R03194, EC 2.1.1.107). Catalysed by uroporphyrin-III C-methyltransferase / precorrin-2 dehydrogenase / sirohydrochlorin ferrochelatase: cobA (FOF52_11140); uroporphyrinogen III methyltransferase / synthase: FOF52_14090.
  Precorrin 2 <=> Sirohydrochlorin. Precorrin 2 + NAD+ <=> Sirohydrochlorin + NADH + H+ (R03947, EC 1.3.1.76). Catalysed by uroporphyrin-III C-methyltransferase / precorrin-2 dehydrogenase / sirohydrochlorin ferrochelatase: cobA.
  Isocitrate <=> Glyoxylate. Isocitrate <=> Succinate + Glyoxylate (R00479, EC 4.1.3.1). Catalysed by isocitrate/methylisocitrate lyase: aceA (FOF52_04075).
  3-Phospho-D-glycerate <=> 3-Phosphonooxypyruvate. 3-Phospho-D-glycerate + NAD+ <=> 3-Phosphonooxypyruvate + NADH + H+ (R01513, EC 1.1.1.95). Catalysed by D-3-phosphoglycerate dehydrogenase / 2-oxoglutarate reductase: FOF52_20985.
  D-Fructose 6-phosphate <=> D-Erythrose 4-phosphate. D-Fructose 6-phosphate + Orthophosphate <=> Acetyl phosphate + D-Erythrose 4-phosphate + H2O (R00761, EC 4.1.2.22). Catalysed by xylulose-5-phosphate/fructose-6-phosphate phosphoketolase: FOF52_16215.
  D-Fructose 6-phosphate <=> D-Fructose 1,6-bisphosphate. Diphosphate + D-Fructose 6-phosphate <=> Orthophosphate + D-Fructose 1,6-bisphosphate (R00764, EC 2.7.1.90). Catalysed by ATP-dependent phosphofructokinase / diphosphate-dependent phosphofructokinase: FOF52_01940.
  D-Ribose 5-phosphate <=> 5-Phospho-alpha-D-ribose 1-diphosphate. ATP + D-Ribose 5-phosphate <=> AMP + 5-Phospho-alpha-D-ribose 1-diphosphate (R01049, EC 2.7.6.1). Catalysed by ribose-phosphate pyrophosphokinase: FOF52_19830.
  Hydrogen sulfide + O-Acetyl-L-serine <=> Acetate + L-Cysteine. O-Acetyl-L-serine + Hydrogen sulfide <=> L-Cysteine + Acetate (R00897, EC 2.5.1.47). Catalysed by cysteine synthase: FOF52_08265.
  alpha-D-Glucose 6-phosphate <=> beta-D-Fructose 6-phosphate (R02740, EC 5.3.1.9). Catalysed by glucose-6-phosphate isomerase: FOF52_09795.
  S-(Hydroxymethyl)glutathione <=> S-Formylglutathione. S-(Hydroxymethyl)glutathione + NAD+ <=> S-Formylglutathione + NADH + H+ (R06983, EC 1.1.1.284). Catalysed by S-(hydroxymethyl)glutathione dehydrogenase / alcohol dehydrogenase: FOF52_03370.
  D-Gluconic acid <=> 6-Phospho-D-gluconate. ATP + D-Gluconic acid <=> ADP + 6-Phospho-D-gluconate (R01737, EC 2.7.1.12). Catalysed by gluconokinase: FOF52_10490.
  Ectoine <=> 5-Hydroxyectoine. Ectoine + 2-Oxoglutarate + Oxygen <=> 5-Hydroxyectoine + Succinate + CO2 (R08050, EC 1.14.11.55). Catalysed by ectoine hydroxylase: thpD (FOF52_19195).
  3-Oxopimeloyl-CoA <=> Glutaryl-CoA. 3-Oxopimeloyl-CoA + CoA <=> Glutaryl-CoA + Acetyl-CoA (R05586, EC 2.3.1.16). Catalysed by acetyl-CoA acyltransferase: FOF52_03415.
  Ammonia <=> L-Glutamine. ATP + L-Glutamate + Ammonia <=> ADP + Orthophosphate + L-Glutamine (R00253, EC 6.3.1.2). Catalysed by glutamine synthetase: glnA (FOF52_01670), glnA (FOF52_01700).
  Acrylic acid <=> Acrylamide. Acrylic acid + Ammonia <=> Acrylamide + H2O (R05551, EC 3.5.1.4). Catalysed by amidase: FOF52_11070.
  O-Succinyl-L-homoserine + Hydrogen sulfide <=> L-Homocysteine + Succinate (R01288, EC 2.5.1.48). Catalysed by cystathionine gamma-synthase: FOF52_19995.
  Thiosulfate <=> Sulfite. Thiosulfate + Cyanide ion <=> Sulfite + Thiocyanate (R01931, EC 2.8.1.1). Catalysed by thiosulfate/3-mercaptopyruvate sulfurtransferase: FOF52_14030, FOF52_19505.
  D-Glucose 1-phosphate <=> UDP-glucose. UTP + D-Glucose 1-phosphate <=> Diphosphate + UDP-glucose (R00289, EC 2.7.7.9). Catalysed by UTP--glucose-1-phosphate uridylyltransferase: galU (FOF52_19630).
  UDP-glucose <=> UDP-glucuronate. UDP-glucose + H2O + 2 NAD+ <=> UDP-glucuronate + 2 NADH + 2 H+ (R00286, EC 1.1.1.22). Catalysed by UDPglucose 6-dehydrogenase: FOF52_13000.
  O-Phospho-L-serine <=> L-Serine. O-Phospho-L-serine + H2O <=> L-Serine + Orthophosphate (R00582, EC 3.1.3.3). Catalysed by phosphoserine phosphatase: serB (FOF52_18155).
  Ethanol <=> Acetaldehyde. Ethanol + NAD+ <=> Acetaldehyde + NADH + H+ (R00754, EC 1.1.1.1). Catalysed by S-(hydroxymethyl)glutathione dehydrogenase / alcohol dehydrogenase: FOF52_03370.
  D-Fructose 1-phosphate <=> Glycerone phosphate. D-Fructose 1-phosphate <=> Glycerone phosphate + D-Glyceraldehyde (R02568, EC 4.1.2.13). Catalysed by fructose-bisphosphate aldolase, class II: fbaA.
  beta-D-Glucose <=> beta-D-Glucose 6-phosphate. ATP + beta-D-Glucose <=> ADP + beta-D-Glucose 6-phosphate (R01600, EC 2.7.1.2). Catalysed by glucokinase: FOF52_18985.
  alpha-D-Glucose <=> alpha-D-Glucose 6-phosphate. ATP + alpha-D-Glucose <=> ADP + alpha-D-Glucose 6-phosphate (R01786, EC 2.7.1.2). Catalysed by glucokinase: FOF52_18985.
  Cholesterol <=> Cholest-4-en-3-one. Cholesterol + Oxygen <=> Cholest-4-en-3-one + Hydrogen peroxide (R01459, EC 1.1.3.6). Catalysed by cholesterol oxidase: FOF52_11835.
  L-Homoserine <=> L-Aspartate 4-semialdehyde. L-Homoserine + NAD+ <=> L-Aspartate 4-semialdehyde + NADH + H+ (R01773, EC 1.1.1.3). Catalysed by homoserine dehydrogenase: FOF52_12335.
  L-Homoserine <=> L-Aspartate 4-semialdehyde. L-Homoserine + NADP+ <=> L-Aspartate 4-semialdehyde + NADPH + H+ (R01775, EC 1.1.1.3). Catalysed by homoserine dehydrogenase: FOF52_12335.
  L-Homoserine <=> O-Succinyl-L-homoserine. Succinyl-CoA + L-Homoserine <=> CoA + O-Succinyl-L-homoserine (R01777, EC 2.3.1.46). Catalysed by homoserine O-acetyltransferase/O-succinyltransferase: FOF52_15110.
  Pectate <=> 4-(4-Deoxy-alpha-D-gluc-4-enuronosyl)-D-galacturonate. Pectate <=> 4-(4-Deoxy-alpha-D-gluc-4-enuronosyl)-D-galacturonate + Pectate (R02361, EC 4.2.2.2). Catalysed by pectate lyase: FOF52_18255.
  meso-2,6-Diaminoheptanedioate <=> L-Lysine. meso-2,6-Diaminoheptanedioate <=> L-Lysine + CO2 (R00451, EC 4.1.1.20). Catalysed by diaminopimelate decarboxylase: lysA (FOF52_12340).
  D-Allose 6-phosphate <=> D-Allulose 6-phosphate (R09030, EC 5.3.1.6). Catalysed by ribose 5-phosphate isomerase B: FOF52_11035.
  7-Methyl-3-oxo-6-octenoyl-CoA <=> 5-Methylhex-4-enoyl-CoA + Acetyl-CoA. 7-Methyl-3-oxo-6-octenoyl-CoA + CoA <=> 5-Methylhex-4-enoyl-CoA + Acetyl-CoA (R08091, EC 2.3.1.16). Catalysed by acetyl-CoA acyltransferase: FOF52_03415.
  5-Methyl-3-oxo-4-hexenoyl-CoA <=> 3-Methylcrotonyl-CoA. 5-Methyl-3-oxo-4-hexenoyl-CoA + CoA <=> 3-Methylcrotonyl-CoA + Acetyl-CoA (R08095, EC 2.3.1.16). Catalysed by acetyl-CoA acyltransferase: FOF52_03415.
  O-Phospho-L-serine <=> 3-Phosphonooxypyruvate. O-Phospho-L-serine + 2-Oxoglutarate <=> 3-Phosphonooxypyruvate + L-Glutamate (R04173, EC 2.6.1.52). Catalysed by phosphoserine aminotransferase: FOF52_18800.
  N-Succinyl-LL-2,6-diaminoheptanedioate <=> N-Succinyl-2-L-amino-6-oxoheptanedioate. N-Succinyl-LL-2,6-diaminoheptanedioate + 2-Oxoglutarate <=> N-Succinyl-2-L-amino-6-oxoheptanedioate + L-Glutamate (R04475, EC 2.6.1.17). Catalysed by acetylornithine/N-succinyldiaminopimelate aminotransferase: FOF52_10105; N-succinyldiaminopimelate aminotransferase: FOF52_20750.
  Chloroacetaldehyde <=> Chloroacetic acid. Chloroacetaldehyde + NAD+ + H2O <=> Chloroacetic acid + NADH + H+ (R05286, EC 1.2.1.3). Catalysed by aldehyde dehydrogenase (NAD+): FOF52_03460.
  trans-3-Chloro-2-propene-1-ol <=> trans-3-Chloroallyl aldehyde. trans-3-Chloro-2-propene-1-ol + NAD+ <=> trans-3-Chloroallyl aldehyde + NADH + H+ (R05233, EC 1.1.1.1). Catalysed by S-(hydroxymethyl)glutathione dehydrogenase / alcohol dehydrogenase: FOF52_03370.
  trans-3-Chloroallyl aldehyde <=> trans-3-Chloroacrylic acid. trans-3-Chloroallyl aldehyde + H2O <=> trans-3-Chloroacrylic acid + 2 H+ (R05237, EC 1.2.1.3). Catalysed by aldehyde dehydrogenase (NAD+): FOF52_03460.
  cis-3-Chloro-2-propene-1-ol <=> cis-3-Chloroallyl aldehyde. cis-3-Chloro-2-propene-1-ol + NAD+ <=> cis-3-Chloroallyl aldehyde + NADH + H+ (R05234, EC 1.1.1.1). Catalysed by S-(hydroxymethyl)glutathione dehydrogenase / alcohol dehydrogenase: FOF52_03370.
  cis-3-Chloroallyl aldehyde <=> cis-3-Chloroacrylic acid. cis-3-Chloroallyl aldehyde + H2O <=> cis-3-Chloroacrylic acid + 2 H+ (R05238, EC 1.2.1.3). Catalysed by aldehyde dehydrogenase (NAD+): FOF52_03460.
  Benzoylacetyl-CoA <=> Benzoyl-CoA. Benzoylacetyl-CoA + CoA <=> Benzoyl-CoA + Acetyl-CoA (R05506, EC 2.3.1.16). Catalysed by acetyl-CoA acyltransferase: FOF52_03415.
  1-Hydroxymethylnaphthalene <=> 1-Naphthaldehyde. 1-Hydroxymethylnaphthalene + NAD+ <=> 1-Naphthaldehyde + NADH + H+ (R06917, EC 1.1.1.1). Catalysed by S-(hydroxymethyl)glutathione dehydrogenase / alcohol dehydrogenase: FOF52_03370.
  (2-Naphthyl)methanol <=> 2-Naphthaldehyde. (2-Naphthyl)methanol + NAD+ <=> 2-Naphthaldehyde + NADH + H+ (R06927, EC 1.1.1.1). Catalysed by S-(hydroxymethyl)glutathione dehydrogenase / alcohol dehydrogenase: FOF52_03370.
  2-Phenylacetamide <=> Phenylacetic acid. 2-Phenylacetamide + H2O <=> Phenylacetic acid + Ammonia (R02540, EC 3.5.1.4). Catalysed by amidase: FOF52_11070.
  Benzamide <=> Benzoate. Benzamide + H2O <=> Benzoate + Ammonia (R05590, EC 3.5.1.4). Catalysed by amidase: FOF52_11070.
  3,24-Dioxocholest-4-en-26-oyl-CoA <=> 3-Oxochol-4-en-24-oyl-CoA. 3,24-Dioxocholest-4-en-26-oyl-CoA + CoA <=> 3-Oxochol-4-en-24-oyl-CoA + Propanoyl-CoA (R13467, EC 2.3.1.16). Catalysed by acetyl-CoA acyltransferase: FOF52_03415.
  3,22-Dioxochol-4-en-24-oyl-CoA <=> 3-Oxopregnene-20-carboxyl-CoA. 3,22-Dioxochol-4-en-24-oyl-CoA + CoA <=> 3-Oxopregnene-20-carboxyl-CoA + Acetyl-CoA (R13471, EC 2.3.1.16). Catalysed by acetyl-CoA acyltransferase: FOF52_03415.
  3-[(3aS,4S,5R,7aS)-5-Hydroxy-7a-methyl-1-oxooctahydro-1H-inden-4-yl]-3-oxopropanoyl-CoA <=> (3aS,4S,5R,7aS)-5-Hydroxy-7a-methyl-1-oxooctahydro-1H-indene-4-carboxyl-CoA + Acetyl-CoA. 3-[(3aS,4S,5R,7aS)-5-Hydroxy-7a-methyl-1-oxooctahydro-1H-inden-4-yl]-3-oxopropanoyl-CoA + CoA <=> (3aS,4S,5R,7aS)-5-Hydroxy-7a-methyl-1-oxooctahydro-1H-indene-4-carboxyl-CoA + Acetyl-CoA (R13479, EC 2.3.1.16). Catalysed by acetyl-CoA acyltransferase: FOF52_03415.
  9-Carboxy-6-methyl-3,7-dioxononanoyl-CoA <=> 7-Carboxy-4-methyl-5-oxoheptanoyl-CoA. 9-Carboxy-6-methyl-3,7-dioxononanoyl-CoA + CoA <=> 7-Carboxy-4-methyl-5-oxoheptanoyl-CoA + Acetyl-CoA (R13483, EC 2.3.1.16). Catalysed by acetyl-CoA acyltransferase: FOF52_03415.

Other genes on the map
  sfnG (FOF52_05025): dimethylsulfone monooxygenase [K17228; EC 1.14.14.35]
  FOF52_15055: glucose 1-dehydrogenase [K22969; EC 1.1.1.47]

The pathway described above: Microbial metabolism in diverse environments - Thermobifida alba
KEGG pathway talx01120
Class: Pathway map

Modules complete in this genome
  Ectoine biosynthesis, aspartate => ectoine (M00033)
  Pentose phosphate pathway (Pentose phosphate cycle) (M00004)
  Pentose phosphate pathway, oxidative phase, glucose-6P => ribulose-5P (M00006)
  Pentose phosphate pathway, non-oxidative phase, fructose-6P => ribose-5P (M00007)
  CAM (Crassulacean acid metabolism), dark (M00168)
